One subsystem of Path2Models BMID000000141321, a genome-scale metabolic model of Rhodospirillum rubrum (strain ATCC 11170 / NCIB 8255): 2 reactions.
The model assigns no subsystems; reactions are grouped by the KEGG pathway of their KEGG reaction, so a group may be only a fragment of its pathway. Arrows are two-way because the pipeline did not curate directions.

1. dTDP-D-desosamine:3-O-mycarosylerythronolide-B 5-O-beta-D-desosaminyltransferase, EC 2.4.1.278
   H(+) + dTDP + erythromycin D ⇌ dTDP-3-dimethylamino-3,4,6-trideoxy-alpha-D-glucose + 3-O-alpha-mycarosylerythronolide B  (intracellular)

2. dTDP-L-mycarose:erythronolide-B 3-O-alpha-mycarosyltransferase, EC 2.4.1.-
   H(+) + dTDP + 3-O-alpha-mycarosylerythronolide B ⇌ erythronolide B + dTDP-D-mycarose  (intracellular)

Subsystem: Biosynthesis of 12-, 14- and 16-membered macrolides